One subsystem of S52_minglc_871_04-11-2021 (andreas-wagner-uzh/community-assembly-2022), a genome-scale metabolic model of an organism or community that the file does not name: 8 reactions.
The model file names no subsystems; reactions are grouped by the subsystem or pathway that their identifiers have in BiGG, VMH, KEGG or MetaCyc, so a group may be only a fragment of its pathway.

1. (R)-4'-Phosphopantothenate:L-cysteine ligase
   ATP + L-Cysteine + 4-phosphopantothenate => PPi + AMP + (R)-4'-Phosphopantothenoyl-L-cysteine  (cytosol)

2. rxn01789
   NAD + pant-R <=> NADH + H+ + (R)-4-Dehydropantoate  (cytosol)

3. (R)-4-dehydropantoate:NAD+ 4-oxidoreductase
   H2O + NAD + (R)-4-Dehydropantoate <=> NADH + H+ + (R)-3,3-Dimethylmalate  (cytosol)

4. (R)-3,3-Dimethylmalate:NAD+ oxidoreductase (decarboxylating)
   NAD + (R)-3,3-Dimethylmalate <=> NADH + CO2 + H+ + 3mob  (cytosol)

5. 2-Acetolactate pyruvate-lyase (carboxylating)
   2 Pyruvate => CO2 + ALCTT  (cytosol)

6. 2,3-Dihydroxy-3-methylbutanoate:NADP+ oxidoreductase (isomerizing)
   NADPH + H+ + ALCTT => NADP + 2,3-Dihydroxy-isovalerate  (cytosol)

7. 2,3-Dihydroxy-3-methylbutanoate hydro-lyase
   2,3-Dihydroxy-isovalerate => H2O + 3mob  (cytosol)

8. Dephospho-CoA nucleotidohydrolase
   H2O + dpcoa <=> AMP + pan4p  (cytosol)

Subsystem: Pantothenate and CoA biosynthesis